One subsystem of 1357 (emmaatlls/git_repository_emma), a genome-scale metabolic model of an organism or community that the file does not name: 144 reactions and 17 genes.
The model file names no subsystems; reactions are grouped by the subsystem or pathway that their identifiers have in BiGG, VMH, KEGG or MetaCyc, so a group may be only a fragment of its pathway.

1. 3R 3 Hydroxypentanoyl CoA reductase
   3-Hydroxypentoyl-CoA + NADP+ → 3 Oxopentanoyl CoA + H+ + NADPH  (cytosol)
   Genes: DGOLGJ_00231

2. 3 Oxopentanoyl CoA thiolase
   3 Oxopentanoyl CoA + CoA → Acetyl-CoA + Propanoyl-CoA  (cytosol)
   Genes: DGOLGJ_00232

3. Fatty acid synthase  n C80   lumped reaction, EC 2.3.1.85
   Acetyl-CoA + 8 H+ + 3 Malonyl CoA + 6 NADPH → 3 CO2 + 4 CoA + 2 H2O + 6 NADP+ + Octanoate (n-C8:0)  (cytosol)
   Genes: DGOLGJ_02124

4. Fatty acid synthase  n C100, EC 2.3.1.85
   3 H+ + Malonyl CoA + 2 NADPH + Octanoate (n-C8:0) → CO2 + CoA + Decanoate (n-C10:0) + H2O + 2 NADP+  (cytosol)
   Genes: DGOLGJ_02124

5. Fatty acid synthase  n C120, EC 2.3.1.85
   Decanoate (n-C10:0) + 3 H+ + Malonyl CoA + 2 NADPH → CO2 + CoA + Dodecanoate (n-C12:0) + H2O + 2 NADP+  (cytosol)
   Genes: DGOLGJ_02124

6. Fatty acid synthase  n C140, EC 2.3.1.85
   Dodecanoate (n-C12:0) + 3 H+ + Malonyl CoA + 2 NADPH → CO2 + CoA + H2O + 2 NADP+ + Tetradecanoate (n-C14:0)  (cytosol)
   Genes: DGOLGJ_02124

7. Fatty acid oxidation (tetradecanoate)
   ATP + 7 CoA + 6 FAD + 6 H2O + 6 NAD+ + Tetradecanoate (n-C14:0) → 7 Acetyl-CoA + AMP + 6 FADH2 + 6 H+ + 6 NADH + Diphosphate  (cytosol)
   Genes: DGOLGJ_00339 and DGOLGJ_02617

8. Fatty acid synthase  n C160, EC 2.3.1.85
   3 H+ + Malonyl CoA + 2 NADPH + Tetradecanoate (n-C14:0) → CO2 + CoA + H2O + Hexadecanoate (n-C16:0) + 2 NADP+  (cytosol)
   Genes: DGOLGJ_02124

9. Fatty acid oxidation (n-C16:0)
   ATP + 8 CoA + 7 FAD + 7 H2O + Hexadecanoate (n-C16:0) + 7 NAD+ → 8 Acetyl-CoA + AMP + 7 FADH2 + 7 H+ + 7 NADH + Diphosphate  (cytosol)
   Genes: DGOLGJ_00339 and DGOLGJ_02617

10. Fatty acid synthase  n C180, EC 2.3.1.85
   3 H+ + Hexadecanoate (n-C16:0) + Malonyl CoA + 2 NADPH → CO2 + CoA + H2O + 2 NADP+ + Octadecanoate (n-C18:0)  (cytosol)
   Genes: DGOLGJ_02124

11. Fatty acid oxidation (octadecanoate)
   ATP + 9 CoA + 8 FAD + 8 H2O + 8 NAD+ + Octadecanoate (n-C18:0) → 9 Acetyl-CoA + AMP + 8 FADH2 + 8 H+ + 8 NADH + Diphosphate  (cytosol)
   Genes: DGOLGJ_00339 and DGOLGJ_02617

12. Fatty acid synthase  n C181
   4 H+ + Hexadecanoate (n-C16:0) + Malonyl CoA + 3 NADPH + O2 → CO2 + CoA + 3 H2O + 3 NADP+ + Octadecenoate (n-C18:1)  (cytosol)
   Genes: DGOLGJ_02124

13. FAO10
   ATP + 9 CoA + 7 FAD + 8 H2O + 8 NAD+ + Octadecenoate (n-C18:1) → 9 Acetyl-CoA + AMP + 7 FADH2 + 8 H+ + 8 NADH + Diphosphate  (cytosol)
   Genes: DGOLGJ_00339 and DGOLGJ_02617

14. Fatty acid synthase  n C161
   4 H+ + Malonyl CoA + 3 NADPH + O2 + Tetradecanoate (n-C14:0) → CO2 + CoA + 3 H2O + Hexadecenoate (n-C16:1) + 3 NADP+  (cytosol)
   Genes: DGOLGJ_02124

15. FAO11
   ATP + 8 CoA + 6 FAD + 7 H2O + Hexadecenoate (n-C16:1) + 7 NAD+ → 8 Acetyl-CoA + AMP + 6 FADH2 + 7 H+ + 7 NADH + Diphosphate  (cytosol)
   Genes: DGOLGJ_00339 and DGOLGJ_02617

16. Long-Chain-Fatty-Acid Coenzyme A Ligase
   ATP + CoA + Dodecanoate (n-C12:0) → AMP + Dodecanoyl-CoA (n-C12:0CoA) + Diphosphate  (cytosol)
   Genes: DGOLGJ_04940 or DGOLGJ_04941

17. Palmitoyl CoA desaturase  n C160CoA   n C161CoA, EC 1.14.19.1
   H+ + NADPH + O2 + Palmitoyl-CoA (n-C16:0CoA) → 2 H2O + Hexadecenoyl-CoA (n-C16:1CoA) + NADP+  (cytosol)
   Genes: DGOLGJ_04089

18. Acyl CoA dehydrogenase  cis hexadec 9 enoyl CoA
   FAD + Hexadecenoyl-CoA (n-C16:1CoA) ⇌ FADH2 + (E)-hexadec-2-enoyl-CoA  (cytosol)
   Genes: DGOLGJ_00432

19. 3 hydroxyacyl CoA dehydratase  3 hydroxy  9Z  hexadecenyl CoA
   S 3 hydroxy 9Z hexadecenyl CoA ⇌ H2O + (E)-hexadec-2-enoyl-CoA  (cytosol)
   Genes: DGOLGJ_00231 or DGOLGJ_02806

20. Stearoyl CoA desaturase  n C180CoA   n C181CoA, EC 1.14.19.1
   H+ + NADPH + O2 + Stearoyl-CoA (n-C18:0CoA) → 2 H2O + NADP+ + Octadecenoyl-CoA (n-C18:1CoA)  (cytosol)
   Genes: DGOLGJ_04089

21. Acyl CoA dehydrogenase  acyl CoA dehydrogenase  oleicyl CoA   C181d9
   FAD + Octadecenoyl-CoA (n-C18:1CoA) ⇌ FADH2 + Trans cis octadeca 2 9 dienoyl CoA  (cytosol)
   Genes: DGOLGJ_00432

22. 3 hydroxyacyl CoA dehydratase  3 hydroxy  9Z  octadecenyl CoA
   S 3 hydroxy 9Z octadecenyl CoA ⇌ H2O + Trans cis octadeca 2 9 dienoyl CoA  (cytosol)
   Genes: DGOLGJ_00231 or DGOLGJ_02806

23. 3 hydroxyacyl CoA dehydratase  3 hydroxy  11Z  octadecenyl CoA
   3 hydroxy 11Z octadecenyl CoA ⇌ H2O + Trans cis octadeca 2 11 dienoyl CoA  (cytosol)
   Genes: DGOLGJ_00231 or DGOLGJ_02806

24. Acyl CoA dehydrogenase  vaccenyl CoA
   FAD + Vaccenyl coenzyme A ⇌ FADH2 + Trans cis octadeca 2 11 dienoyl CoA  (cytosol)
   Genes: DGOLGJ_00432

25. 3 hydroxyacyl CoA dehydratase  3 hydroxy  7Z  tetradecenyl CoA
   S 3 hydroxy 7Z tetradecenyl CoA ⇌ H2O + Trans cis tetradeca 2 7 dienoyl CoA  (cytosol)
   Genes: DGOLGJ_00231 or DGOLGJ_02806

26. Acyl CoA dehydrogenase  cis tetradec 7 enoyl CoA
   FAD + Tetradecenoyl-CoA (n-C14:1CoA) ⇌ FADH2 + Trans cis tetradeca 2 7 dienoyl CoA  (cytosol)
   Genes: DGOLGJ_00432

27. 3 hydroxyacyl CoA dehydratase  3 hydroxy  5Z  dodedecenyl CoA
   S 3 hydroxy 5Z dodedecenyl CoA ⇌ Trans cis dodedeca 2 5 dienoyl CoA + H2O  (cytosol)
   Genes: DGOLGJ_00231 or DGOLGJ_02806

28. Acyl CoA dehydrogenase  cis dodedec 5 enoyl CoA  C121d5
   Cis dodedec 5 enoyl CoA + FAD + H+ ⇌ Trans cis dodedeca 2 5 dienoyl CoA + FADH2  (cytosol)
   Genes: DGOLGJ_00432

29. 3 hydroxyacyl CoA dehydratase  3 hydroxy  7Z  hexadecenyl CoA
   S 3 hydroxy 7Z hexadecenyl CoA ⇌ H2O + Trans cis hexadeca 2 7 dienoyl CoA  (cytosol)
   Genes: DGOLGJ_00231 or DGOLGJ_02806

30. Acyl CoA dehydrogenase  cis hexadec 7 enoyl CoA
   FAD + Cis hexadec 7 enoyl CoA ⇌ FADH2 + Trans cis hexadeca 2 7 dienoyl CoA  (cytosol)
   Genes: DGOLGJ_00432

31. 3 hydroxyacyl CoA dehydratase  3 hydroxy  5Z  tetradecenyl CoA
   3-hydroxy-(5Z)-dodecenoyl-CoA ⇌ H2O + Trans cis tetradeca 2 5 dienoyl CoA  (cytosol)
   Genes: DGOLGJ_00231 or DGOLGJ_02806

32. Acyl CoA dehydrogenase  cis tetradec 5 enoyl CoA
   FAD + Cis tetradec 5 enoyl CoATetradecenoyl CoA n C141d5CoA ⇌ FADH2 + Trans cis tetradeca 2 5 dienoyl CoA  (cytosol)
   Genes: DGOLGJ_00432

33. 3 hydroxyacyl CoA dehydratase  3 hydroxy  6Z  octadecenyl CoA
   S 3 hydroxy 6Z octadecenyl CoA ⇌ H2O + Trans cis octadeca 2 6 dienoyl CoA  (cytosol)
   Genes: DGOLGJ_00231 or DGOLGJ_02806

34. Acyl CoA dehydrogenase  petroselenyl CoA
   FAD + Petroselenic coenzyme A + 2 H+ ⇌ FADH2 + Trans cis octadeca 2 6 dienoyl CoA  (cytosol)
   Genes: DGOLGJ_00432

35. 3 hydroxyacyl CoA dehydratase  3 hydroxy  4Z  hexadecenyl CoA
   S 3 hydroxy 4Z hexadecenyl CoA ⇌ H2O + Trans cis hexadeca 2 4 dienoyl CoA  (cytosol)
   Genes: DGOLGJ_00231 or DGOLGJ_02806

36. Acyl CoA dehydrogenase  cis hexadec 4 enoyl CoA
   FAD + Cis hexadec 4 enoyl CoA + H+ ⇌ FADH2 + Trans cis hexadeca 2 4 dienoyl CoA  (cytosol)
   Genes: DGOLGJ_00432

37. 3 hydroxyacyl CoA dehydratase  3 hydroxy  9Z 12Z  octadec dienyl CoA
   S 3 hydroxy 9Z 12Z octadecedienyl CoA ⇌ H2O + Trans cis cis octadeca 2 9 12 trienoyl CoA  (cytosol)
   Genes: DGOLGJ_00231 or DGOLGJ_02806

38. Acyl CoA dehydrogenase  linoleic coenzyme A
   FAD + Linoleic coenzyme A ⇌ FADH2 + Trans cis cis octadeca 2 9 12 trienoyl CoA + 2 H+  (cytosol)
   Genes: DGOLGJ_00432

39. 3 hydroxyacyl CoA dehydratase  3 hydroxy  7Z 10Z  hexadec dienyl CoA
   3-hydroxy-(7Z,10Z)-hexadecadienoyl-CoA ⇌ H2O + Trans cis cis hexadeca 2 7 10 trienoyl CoA  (cytosol)
   Genes: DGOLGJ_00231 or DGOLGJ_02806

40. Acyl CoA dehydrogenase  cis cis hexadec 7 10 dienoyl CoA
   FAD + Cis cis hexadec 7 10 dienoyl CoA ⇌ FADH2 + Trans cis cis hexadeca 2 7 10 trienoyl CoA  (cytosol)
   Genes: DGOLGJ_00432

41. 3 hydroxyacyl CoA dehydratase  3 hydroxy  5Z 8Z  tetradec dienyl CoA
   S 3 hydroxy 5Z 8Z tetradecedienyl CoA ⇌ H2O + Trans cis cis tetradec 2 5 8 trienoyl CoA  (cytosol)
   Genes: DGOLGJ_00231 or DGOLGJ_02806

42. Acyl CoA dehydrogenase  cis cis tetradec 5 8 dienoyl CoA
   FAD + Cis cis tetradec 5 8 dienoyl CoA ⇌ FADH2 + Trans cis cis tetradec 2 5 8 trienoyl CoA  (cytosol)
   Genes: DGOLGJ_00432

43. 3 hydroxyacyl CoA dehydratase  3 hydroxy  6Z  dodedecenyl CoA
   S 3 hydroxy 6Z dodedecenyl CoA ⇌ Trans cis dodedec 2 6 dienoyl CoA + H2O  (cytosol)
   Genes: DGOLGJ_00231 or DGOLGJ_02806

44. 3 hydroxyacyl CoA dehydratase  3 hydroxy  4Z  decenyl CoA
   3 Hydroxy 4Z decenoyl CoA ⇌ 2 trans 4 cis decadienoyl CoA + H2O  (cytosol)
   Genes: DGOLGJ_00231 or DGOLGJ_02806

45. 2 4 dienoyl CoA reductase
   2 trans 4 cis decadienoyl CoA + H+ + NADPH → Trans-Dec-2-enoyl-CoA + NADP+  (cytosol)
   Genes: DGOLGJ_00165

46. Acyl CoA dehydrogenase  4 cis decenoyl CoA
   4 cis decenoyl CoA + FAD + 2 H+ ⇌ 2 trans 4 cis decadienoyl CoA + FADH2  (cytosol)
   Genes: DGOLGJ_00432

47. Fatty acid  CoA ligase  tetradecenoate, EC 6.2.1.3
   ATP + CoA + Tetradecenoate (n-C14:1) → AMP + Diphosphate + Tetradecenoyl-CoA (n-C14:1CoA)  (cytosol)
   Genes: DGOLGJ_04940 or DGOLGJ_04941

48. Fatty acid CoA ligase  octadecenoate transport via vectoral Co A coupling
   ATP [cytosol] + CoA [cytosol] + H+ [periplasm] + Vaccenic acid [periplasm] → AMP [cytosol] + H+ [cytosol] + Diphosphate [cytosol] + Vaccenyl coenzyme A [cytosol]
   Genes: DGOLGJ_00512 or DGOLGJ_04940 or DGOLGJ_04941

49. Palmitoyl Coenzyme A Hydrolase
   H2O + Vaccenyl coenzyme A → CoA + H+ + Vaccenic acid  (cytosol)
   Genes: DGOLGJ_02702

50. Fatty acid CoA ligase  petroselenic acid transport via vectoral Co A coupling
   ATP [cytosol] + CoA [cytosol] + H+ [periplasm] + Petroselaidic acid [periplasm] → AMP [cytosol] + H+ [cytosol] + Diphosphate [cytosol] + Petroselenic coenzyme A [cytosol]
   Genes: DGOLGJ_00512 or DGOLGJ_04940 or DGOLGJ_04941

51. Fatty acid CoA ligase  linoleic acid transport via vectoral Co A coupling
   ATP [cytosol] + CoA [cytosol] + H+ [periplasm] + Linoleic acid (all cis C18:2) n-6 [periplasm] → AMP [cytosol] + H+ [cytosol] + Linoleic coenzyme A [cytosol] + Diphosphate [cytosol]
   Genes: DGOLGJ_00512 or DGOLGJ_04940 or DGOLGJ_04941

52. Linoleoyl-CoA hydrolase (18:2(9Z,12Z)), EC 3.1.2.2
   H2O + Linoleic coenzyme A → CoA + H+ + Linoleic acid (all cis C18:2) n-6  (cytosol)
   Genes: DGOLGJ_02702

53. Fatty acid  CoA ligase  hexanoate
   ATP + CoA + Hexanoate (n-C6:0) → AMP + Hexanoyl-CoA (n-C6:0CoA) + Diphosphate  (cytosol)
   Genes: DGOLGJ_04940 or DGOLGJ_04941

54. Fatty acid  CoA ligase  heptanoate transport via vectoral Co A coupling
   ATP [cytosol] + CoA [cytosol] + H+ [periplasm] + Heptanoate [periplasm] → AMP [cytosol] + H+ [cytosol] + Heptanoyl-COA [cytosol] + Diphosphate [cytosol]
   Genes: DGOLGJ_00512 or DGOLGJ_04940 or DGOLGJ_04941

55. Acyl CoA dehydrogenase  heptanoyl CoA
   FAD + Heptanoyl-COA + 2 H+ ⇌ FADH2 + Hep 2 enoyl CoA  (cytosol)
   Genes: DGOLGJ_00432

56. 3 hydroxyacyl CoA dehydratase  3 hydroxyheptanoyl CoA
   H2O + Hep 2 enoyl CoA ⇌ 3 Hydroxyheptanoyl CoA  (cytosol)
   Genes: DGOLGJ_00231 or DGOLGJ_02806

57. 3 hydroxyacyl CoA dehydrogenase   3 oxoheptaryl CoA
   3 Hydroxyheptanoyl CoA + NAD+ → 3 oxoheptanoyl CoA + H+ + NADH  (cytosol)
   Genes: DGOLGJ_00231 or DGOLGJ_00513

58. Acetyl CoA C acyltransferase  3 oxoheptaryl CoA
   3 oxoheptanoyl CoA + CoA → Acetyl-CoA + Pentanoyl-CoA  (cytosol)
   Genes: DGOLGJ_00232 or DGOLGJ_00514

59. Fatty acid CoA thioesterase  pentanoate
   H2O + Pentanoyl-CoA → CoA + H+ + Pentanoate  (cytosol)
   Genes: DGOLGJ_02702

60. Fatty acid  CoA ligase  pentanoate
   ATP + CoA + Pentanoate → AMP + Diphosphate + Pentanoyl-CoA  (cytosol)
   Genes: DGOLGJ_04940 or DGOLGJ_04941

61. Fatty acid CoA thioesterase  heptanoate
   H2O + Heptanoyl-COA → CoA + H+ + Heptanoate  (cytosol)
   Genes: DGOLGJ_02702

62. Acyl-CoA synthetase (7:0)
   ATP + CoA + Heptanoate → AMP + Heptanoyl-COA + Diphosphate  (cytosol)
   Genes: DGOLGJ_04940 or DGOLGJ_04941

63. Fatty acid  CoA ligase  nonanoic acid transport via vectoral Co A coupling
   ATP [cytosol] + CoA [cytosol] + H+ [periplasm] + Nonanoate [periplasm] → AMP [cytosol] + H+ [cytosol] + Nonanoyl CoA [cytosol] + Diphosphate [cytosol]
   Genes: DGOLGJ_00512 or DGOLGJ_04940 or DGOLGJ_04941

64. Acyl CoA dehydrogenase  nonanoyl CoA
   FAD + Nonanoyl CoA ⇌ FADH2 + Nona 2 enoyl CoA + 2 H+  (cytosol)
   Genes: DGOLGJ_00432

65. 3 hydroxyacyl CoA dehydratase  3 hydroxynonanoyl CoA
   H2O + Nona 2 enoyl CoA ⇌ 3 Hydroxynonanoyl CoA  (cytosol)
   Genes: DGOLGJ_00231 or DGOLGJ_02806

66. 3 hydroxyacyl CoA dehydrogenase  3 oxononaryl CoA
   3 Hydroxynonanoyl CoA + NAD+ → 3 Oxononanoyl CoA + H+ + NADH  (cytosol)
   Genes: DGOLGJ_00231 or DGOLGJ_00513

67. Acetyl CoA C acyltransferase  3 oxononaryl CoA
   3 Oxononanoyl CoA + CoA → Acetyl-CoA + Heptanoyl-COA  (cytosol)
   Genes: DGOLGJ_00232 or DGOLGJ_00514

68. Fatty acid CoA thioesterase  nonanoate
   H2O + Nonanoyl CoA → CoA + H+ + Nonanoate  (cytosol)
   Genes: DGOLGJ_02702

69. Fatty acid  CoA ligase  nonanoic acid
   ATP + CoA + Nonanoate → AMP + Nonanoyl CoA + Diphosphate  (cytosol)
   Genes: DGOLGJ_04940 or DGOLGJ_04941

70. Fatty acid  CoA ligase  Phenyl decanoate transport via vectoral Co A coupling
   ATP [cytosol] + CoA [cytosol] + H+ [periplasm] + 10 Phenyldecanoic acid [periplasm] → AMP [cytosol] + H+ [cytosol] + Phenyl Decanoyl CoA Phe C100CoA [cytosol] + Diphosphate [cytosol]
   Genes: DGOLGJ_00512 or DGOLGJ_04940 or DGOLGJ_04941

71. Acyl CoA dehydrogenase  Phenyldecanoyl CoA
   FAD + Phenyl Decanoyl CoA Phe C100CoA + 2 H+ ⇌ FADH2 + Phenyl deca 2 enoyl CoA  (cytosol)
   Genes: DGOLGJ_00432 or DGOLGJ_03040

72. 3 hydroxyacyl CoA dehydratase  3 hydroxyphenyldecanoyl CoA
   H2O + Phenyl deca 2 enoyl CoA ⇌ 3 Hydroxyphenyldecanoyl CoA  (cytosol)
   Genes: DGOLGJ_00231 or DGOLGJ_02806

73. 3 hydroxyacyl CoA dehydrogenase  3 oxophenydecanoyl CoA
   3 Hydroxyphenyldecanoyl CoA + NAD+ → 3 Oxophenyldecanoyl CoA + H+ + NADH  (cytosol)
   Genes: DGOLGJ_00231

74. Acetyl CoA C acyltransferase  3 oxophenyldecanoyl CoA
   3 Oxophenyldecanoyl CoA + CoA → Acetyl-CoA + Phenyl Octanoyl CoA Phe C80CoA  (cytosol)
   Genes: DGOLGJ_00232

75. Acyl CoA dehydrogenase  Phenyloctanoyl CoA
   FAD + Phenyl Octanoyl CoA Phe C80CoA + 2 H+ ⇌ FADH2 + Phenyl octa 2 enoyl CoA  (cytosol)
   Genes: DGOLGJ_00432 or DGOLGJ_03040

76. 3 hydroxyacyl CoA dehydratase  3 hydroxyphenyloctanoyl CoA
   H2O + Phenyl octa 2 enoyl CoA ⇌ 3 Hydroxyphenyloctanoyl CoA  (cytosol)
   Genes: DGOLGJ_00231 or DGOLGJ_02806

77. 3 hydroxyacyl CoA dehydrogenase  3 oxophenyoctanoyl CoA
   3 Hydroxyphenyloctanoyl CoA + NAD+ → 3 Oxophenyloctanoyl CoA + H+ + NADH  (cytosol)
   Genes: DGOLGJ_00231

78. Acetyl CoA C acyltransferase  3 oxophenyloctanoyl CoA
   3 Oxophenyloctanoyl CoA + CoA → Acetyl-CoA + Phenyl Hexanoyl CoA Phe C160CoA  (cytosol)
   Genes: DGOLGJ_00232

79. Acyl CoA dehydrogenase  Phenylhexanoyl CoA
   FAD + Phenyl Hexanoyl CoA Phe C160CoA + 2 H+ ⇌ FADH2 + Phenyl hexa 2 enoyl CoA  (cytosol)
   Genes: DGOLGJ_00432 or DGOLGJ_03040

80. 3 hydroxyacyl CoA dehydratase  3 hydroxyphenylhexanoyl CoA
   H2O + Phenyl hexa 2 enoyl CoA ⇌ 3 Hydroxyphenylhexanoyl CoA  (cytosol)
   Genes: DGOLGJ_00231 or DGOLGJ_02806

81. 3 hydroxyacyl CoA dehydrogenase  3 oxophenyhexanoyl CoA
   3 Hydroxyphenylhexanoyl CoA + NAD+ → 3 Oxophenylhexanoyl CoA + H+ + NADH  (cytosol)
   Genes: DGOLGJ_00231

82. Acetyl CoA C acyltransferase  3 oxophenylhexanoyl CoA
   3 Oxophenylhexanoyl CoA + CoA → Acetyl-CoA + 4 Phenyl butyryl CoA Phe C4CoA  (cytosol)
   Genes: DGOLGJ_00232

83. Acyl CoA dehydrogenase  Phenylbutyryl CoA
   FAD + 4 Phenyl butyryl CoA Phe C4CoA + 2 H+ ⇌ FADH2 + 4 Phenyl but 2 enoyl CoA  (cytosol)
   Genes: DGOLGJ_00432 or DGOLGJ_03040

84. 3 hydroxyacyl CoA dehydratase  3 hydroxyphenylbutyryl CoA
   H2O + 4 Phenyl but 2 enoyl CoA ⇌ 3 Hydroxyphenylbutanoyl CoA  (cytosol)
   Genes: DGOLGJ_00231 or DGOLGJ_02806

85. 3 hydroxyacyl CoA dehydrogenase  3 oxophenybutyryl CoA
   3 Hydroxyphenylbutanoyl CoA + NAD+ → 3 Oxophenylbutanoyl CoA + H+ + NADH  (cytosol)
   Genes: DGOLGJ_00231

86. Acetyl CoA C acyltransferase  3 oxophenylbutyryl CoA
   3 Oxophenylbutanoyl CoA + CoA → Acetyl-CoA + Phenylacetyl-CoA  (cytosol)
   Genes: DGOLGJ_00232

87. Fatty acid  CoA ligase  Phenyl pentanoate transport via vectoral Co A coupling
   ATP [cytosol] + CoA [cytosol] + H+ [periplasm] + 5 phenylvaleric acid [periplasm] → AMP [cytosol] + H+ [cytosol] + Diphosphate [cytosol] + Phenyl Pentanoyl CoA Phe C50CoA [cytosol]
   Genes: DGOLGJ_00512 or DGOLGJ_04940 or DGOLGJ_04941

88. Acyl CoA dehydrogenase  Phenylpentanoyl CoA
   FAD + Phenyl Pentanoyl CoA Phe C50CoA + 2 H+ ⇌ FADH2 + Phenyl pent 2 enoyl CoA  (cytosol)
   Genes: DGOLGJ_00432 or DGOLGJ_03040

89. 3 hydroxyacyl CoA dehydratase  3 hydroxyphenylpentanoyl CoA
   H2O + Phenyl pent 2 enoyl CoA ⇌ 3 Hydroxyphenylpentanoyl CoA  (cytosol)
   Genes: DGOLGJ_00231 or DGOLGJ_02806

90. 3 hydroxyacyl CoA dehydrogenase  3 oxophenypentanoyl CoA
   3 Hydroxyphenylpentanoyl CoA + NAD+ → 3 Oxophenylpentanoyl CoA + H+ + NADH  (cytosol)
   Genes: DGOLGJ_00231

91. Acetyl CoA C acyltransferase  3 oxophenylpentaoyl CoA
   3 Oxophenylpentanoyl CoA + CoA → Acetyl-CoA + 3 Phenyl propionyl CoA Phe C30 CoA  (cytosol)
   Genes: DGOLGJ_00232

92. Acyl CoA dehydrogenase  Phenylpropionyl CoA
   FAD + 3 Phenyl propionyl CoA Phe C30 CoA + 2 H+ ⇌ Cinnamoyl CoA + FADH2  (cytosol)
   Genes: DGOLGJ_00432 or DGOLGJ_03040

93. Cinnamoyl CoA Hydrolase
   Cinnamoyl CoA + H2O → Trans-Cinnamate + CoA + H+  (cytosol)

94. Fatty acid  CoA ligase  Phenyl hexanoate transport via vectoral Co A coupling
   ATP [cytosol] + CoA [cytosol] + H+ [periplasm] + 6 Phenylhexanoic acid [periplasm] → AMP [cytosol] + H+ [cytosol] + Phenyl Hexanoyl CoA Phe C160CoA [cytosol] + Diphosphate [cytosol]
   Genes: DGOLGJ_00512 or DGOLGJ_04940 or DGOLGJ_04941

95. Fatty acid  CoA ligase  Phenyl heptanoate transport via vectoral Co A coupling
   ATP [cytosol] + CoA [cytosol] + H+ [periplasm] + 7 Phenylheptanoic acid [periplasm] → AMP [cytosol] + H+ [cytosol] + Phenyl Heptanoyl CoA Phe C70CoA [cytosol] + Diphosphate [cytosol]
   Genes: DGOLGJ_00512 or DGOLGJ_04940 or DGOLGJ_04941

96. Acyl CoA dehydrogenase  Phenylheptanoyl CoA
   FAD + Phenyl Heptanoyl CoA Phe C70CoA + 2 H+ ⇌ FADH2 + Phenyl hepta 2 enoyl CoA  (cytosol)
   Genes: DGOLGJ_00432 or DGOLGJ_03040

97. 3 hydroxyacyl CoA dehydratase  3 hydroxyphenylheptanoyl CoA
   H2O + Phenyl hepta 2 enoyl CoA ⇌ 3 Hydroxyphenylheptanoyl CoA  (cytosol)
   Genes: DGOLGJ_00231 or DGOLGJ_02806

98. 3 hydroxyacyl CoA dehydrogenase  3 oxophenyheptanoyl CoA
   3 Hydroxyphenylheptanoyl CoA + NAD+ → 3 Oxophenylheptanoyl CoA + H+ + NADH  (cytosol)
   Genes: DGOLGJ_00231

99. Acetyl CoA C acyltransferase  3 oxophenylheptanoyl CoA
   3 Oxophenylheptanoyl CoA + CoA → Acetyl-CoA + Phenyl Pentanoyl CoA Phe C50CoA  (cytosol)
   Genes: DGOLGJ_00232

100. Fatty acid  CoA ligase  Phenyl octanoate transport via vectoral Co A coupling
   ATP [cytosol] + CoA [cytosol] + H+ [periplasm] + 8 Phenyloctanoic acid [periplasm] → AMP [cytosol] + H+ [cytosol] + Phenyl Octanoyl CoA Phe C80CoA [cytosol] + Diphosphate [cytosol]
   Genes: DGOLGJ_00512 or DGOLGJ_04940 or DGOLGJ_04941

101. Fatty acid  CoA ligase  Phenyl nonanoate transport via vectoral Co A coupling
   ATP [cytosol] + CoA [cytosol] + H+ [periplasm] + 9 Phenylnonanoic acid [periplasm] → AMP [cytosol] + H+ [cytosol] + Phenyl nonanoyl CoA Phe C90CoA [cytosol] + Diphosphate [cytosol]
   Genes: DGOLGJ_00512 or DGOLGJ_04940 or DGOLGJ_04941

102. Acyl CoA dehydrogenase  Phenylnonanoyl CoA
   FAD + Phenyl nonanoyl CoA Phe C90CoA + 2 H+ ⇌ FADH2 + Phenyl nona 2 enoyl CoA  (cytosol)
   Genes: DGOLGJ_00432 or DGOLGJ_03040

103. 3 hydroxyacyl CoA dehydratase  3 hydroxyphenylnonanoyl CoA
   H2O + Phenyl nona 2 enoyl CoA ⇌ 3 Hydroxyphenylnonanoyl CoA  (cytosol)
   Genes: DGOLGJ_00231 or DGOLGJ_02806

104. 3 hydroxyacyl CoA dehydrogenase  3 oxophenynonanoyl CoA
   3 Hydroxyphenylnonanoyl CoA + NAD+ → 3 Oxophenylnonanoyl CoA + H+ + NADH  (cytosol)
   Genes: DGOLGJ_00231

105. Acetyl CoA C acyltransferase  3 oxophenylnonanoyl CoA
   3 Oxophenylnonanoyl CoA + CoA → Acetyl-CoA + Phenyl Heptanoyl CoA Phe C70CoA  (cytosol)
   Genes: DGOLGJ_00232

106. Fatty acid  CoA ligase  6 acetylthiohexanoate transport via vectoral Co A coupling
   6 acetylthiohexanoic acid [periplasm] + ATP [cytosol] + CoA [cytosol] + H+ [periplasm] → 6 Acetylthiohexanoyl CoA [cytosol] + AMP [cytosol] + H+ [cytosol] + Diphosphate [cytosol]
   Genes: DGOLGJ_00512 or DGOLGJ_04940 or DGOLGJ_04941

107. Acyl CoA dehydrogenase  6 acetylthiohexanoyl CoA
   6 Acetylthiohexanoyl CoA + FAD + 2 H+ ⇌ 6 acetylthiohex 2 enoyl CoA + FADH2  (cytosol)
   Genes: DGOLGJ_00432

108. 3 hydroxyacyl CoA dehydratase  3 hydroxy 6 acetylthiohexanoyl CoA
   6 acetylthiohex 2 enoyl CoA + H2O ⇌ 3 Hydroxy 6 acetylthiohexanoyl CoA  (cytosol)
   Genes: DGOLGJ_00231 or DGOLGJ_02806

109. 3 hydroxyacyl CoA dehydrogenase  3 oxo 6acetylthiohexanoyl CoA
   3 Hydroxy 6 acetylthiohexanoyl CoA + NAD+ → 3 Oxo 6 acetylthiohexanoyl CoA + H+ + NADH  (cytosol)
   Genes: DGOLGJ_00231 or DGOLGJ_00513

110. Acetyl CoA C acyltransferase  3 oxo 6 acetylthiohexanoyl CoA
   3 Oxo 6 acetylthiohexanoyl CoA + CoA → 4 Acetylthiobutanoyl CoA + Acetyl-CoA  (cytosol)
   Genes: DGOLGJ_00232 or DGOLGJ_00514

111. Acyl CoA dehydrogenase  4 acetylthiobutanoyl CoA
   4 Acetylthiobutanoyl CoA + FAD + 2 H+ ⇌ 4 acetylthiobut 2 enoyl CoA + FADH2  (cytosol)
   Genes: DGOLGJ_00432

112. 3 hydroxyacyl CoA dehydratase  3 hydroxy 4 acetylthiobutanoyl CoA
   4 acetylthiobut 2 enoyl CoA + H2O ⇌ 3 Hydroxy 4 acetylthiobutanyl CoA  (cytosol)
   Genes: DGOLGJ_00231 or DGOLGJ_02806

113. 3 hydroxyacyl CoA dehydrogenase  3 oxo  11Z  octadecenyl CoA
   3 hydroxy 11Z octadecenyl CoA + NAD+ → 3 oxo 11Z octadecenyl CoA + H+ + NADH  (cytosol)
   Genes: DGOLGJ_00231 or DGOLGJ_00513

114. Acetyl CoA C acyltransferase  cis hexadec 9 enoyl CoA
   3 oxo 11Z octadecenyl CoA + CoA → Acetyl-CoA + Hexadecenoyl-CoA (n-C16:1CoA)  (cytosol)
   Genes: DGOLGJ_00232 or DGOLGJ_00514

115. 3 hydroxyacyl CoA dehydrogenase  3 oxo  9Z  hexadecenyl CoA
   S 3 hydroxy 9Z hexadecenyl CoA + NAD+ → 3 oxo 9Z hexadecenyl CoA + H+ + NADH  (cytosol)
   Genes: DGOLGJ_00231 or DGOLGJ_00513

116. Acetyl CoA C acyltransferase  cis tetradec 7 enoyl CoA
   3 oxo 9Z hexadecenyl CoA + CoA → Acetyl-CoA + Tetradecenoyl-CoA (n-C14:1CoA)  (cytosol)
   Genes: DGOLGJ_00232 or DGOLGJ_00514

117. 3 hydroxyacyl CoA dehydrogenase  3 oxo  7Z  tetradecenyl CoA
   S 3 hydroxy 7Z tetradecenyl CoA + NAD+ → 3 oxo 7Z tetradecenyl CoA + H+ + NADH  (cytosol)
   Genes: DGOLGJ_00231 or DGOLGJ_00513

118. Acetyl CoA C acyltransferase  cis dodedec 5 enoyl CoA  C121d5
   3 oxo 7Z tetradecenyl CoA + CoA → Acetyl-CoA + Cis dodedec 5 enoyl CoA  (cytosol)
   Genes: DGOLGJ_00232 or DGOLGJ_00514

119. 3 hydroxyacyl CoA dehydrogenase  3 oxo  5Z  dodedecenyl CoA
   S 3 hydroxy 5Z dodedecenyl CoA + NAD+ → 3 oxo 5Z dodedecenyl CoA + H+ + NADH  (cytosol)
   Genes: DGOLGJ_00231 or DGOLGJ_00513

120. Acetyl CoA C acyltransferase  cis dec 3 enoyl CoA  C101d3
   3 oxo 5Z dodedecenyl CoA + CoA → Acetyl-CoA + 1-decanoyl-CoA  (cytosol)
   Genes: DGOLGJ_00232 or DGOLGJ_00514

121. Decenyl coa cis trans isomerization  cis dec 3 enoyl CoA
   1-decanoyl-CoA → Trans-Dec-2-enoyl-CoA + H+  (cytosol)
   Genes: DGOLGJ_00231

122. 3 hydroxyacyl CoA dehydrogenase  3 oxo  9Z  octadecenyl CoA
   S 3 hydroxy 9Z octadecenyl CoA + NAD+ → 3 oxo 9Z octadecenyl CoA + H+ + NADH  (cytosol)
   Genes: DGOLGJ_00231 or DGOLGJ_00513

123. Acetyl CoA C acyltransferase  cis hexadec 7 enoyl CoA
   3 oxo 9Z octadecenyl CoA + CoA → Acetyl-CoA + Cis hexadec 7 enoyl CoA  (cytosol)
   Genes: DGOLGJ_00232 or DGOLGJ_00514

124. 3 hydroxyacyl CoA dehydrogenase  3 oxo  7Z  hexadecenyl CoA
   S 3 hydroxy 7Z hexadecenyl CoA + NAD+ → 3 oxo 7Z hexadecenyl CoA + H+ + NADH  (cytosol)
   Genes: DGOLGJ_00231 or DGOLGJ_00513

125. Acetyl CoA C acyltransferase  cis tetradec 5 enoyl CoA
   3 oxo 7Z hexadecenyl CoA + CoA → Acetyl-CoA + Cis tetradec 5 enoyl CoATetradecenoyl CoA n C141d5CoA  (cytosol)
   Genes: DGOLGJ_00232 or DGOLGJ_00514

126. 3 hydroxyacyl CoA dehydrogenase  3 oxo  5Z  tetradecenyl CoA
   3-hydroxy-(5Z)-dodecenoyl-CoA + NAD+ → 3 oxo 5Z tetradecenyl CoA + H+ + NADH  (cytosol)
   Genes: DGOLGJ_00231 or DGOLGJ_00513

127. Acetyl CoA C acyltransferase  cis dodedec 3 enoyl CoA  C121d3
   3 oxo 5Z tetradecenyl CoA + CoA → Acetyl-CoA + Cis dodedec 3 enoyl CoAdodedecenoyl CoA n C121d3CoA  (cytosol)
   Genes: DGOLGJ_00232 or DGOLGJ_00514

128. Dodecenyl coa cis trans isomerization  cis dodec 3 enoyl CoA
   Cis dodedec 3 enoyl CoAdodedecenoyl CoA n C121d3CoA → Trans-Dodec-2-enoyl-CoA  (cytosol)
   Genes: DGOLGJ_00231

129. 3 hydroxyacyl CoA dehydrogenase  3 oxo  6Z  octadecenyl CoA
   S 3 hydroxy 6Z octadecenyl CoA + NAD+ → 3 oxo 6Z octadecenyl CoA + H+ + NADH  (cytosol)
   Genes: DGOLGJ_00231 or DGOLGJ_00513

130. Acetyl CoA C acyltransferase  cis hexadec 4 enoyl CoA
   3 oxo 6Z octadecenyl CoA + CoA → Acetyl-CoA + Cis hexadec 4 enoyl CoA  (cytosol)
   Genes: DGOLGJ_00232 or DGOLGJ_00514

131. 3 hydroxyacyl CoA dehydrogenase  3 oxo  4Z  hexadecenyl CoA
   S 3 hydroxy 4Z hexadecenyl CoA + NAD+ → 3 oxo 4Z hexadecenyl CoA + H+ + NADH  (cytosol)
   Genes: DGOLGJ_00231 or DGOLGJ_00513

132. Acetyl CoA C acyltransferase  cis tetradec 2 enoyl CoA
   3 oxo 4Z hexadecenyl CoA + CoA → Acetyl-CoA + Cis tetradec 2 enoyl CoATetradecenoyl CoA n C141 2Z CoA  (cytosol)
   Genes: DGOLGJ_00232 or DGOLGJ_00514

133. Cis trans enoyl CoA isomerase  cis tetradec 2 enoyl CoA
   Cis tetradec 2 enoyl CoATetradecenoyl CoA n C141 2Z CoA ⇌ Trans-Tetradec-2-enoyl-CoA  (cytosol)

134. 3 hydroxyacyl CoA dehydrogenase  3 oxo  9Z 12Z  octadec dienyl CoA
   S 3 hydroxy 9Z 12Z octadecedienyl CoA + NAD+ → 3 oxo 9Z 12Z octadec dienyl CoA + H+ + NADH  (cytosol)
   Genes: DGOLGJ_00231 or DGOLGJ_00513

135. Acetyl CoA C acyltransferase  cis cis hexadec 7 10 dienoyl CoA
   3 oxo 9Z 12Z octadec dienyl CoA + CoA → Acetyl-CoA + Cis cis hexadec 7 10 dienoyl CoA  (cytosol)
   Genes: DGOLGJ_00232 or DGOLGJ_00514

136. 3 hydroxyacyl CoA dehydrogenase  3 oxo  7Z 10Z  hexadec dienyl CoA
   3-hydroxy-(7Z,10Z)-hexadecadienoyl-CoA + NAD+ → 3-oxo-(7Z,10Z)-hexadecadienoyl-CoA + H+ + NADH  (cytosol)
   Genes: DGOLGJ_00231 or DGOLGJ_00513

137. Acetyl CoA C acyltransferase  cis cis tetradec 5 8 dienoyl CoA
   3-oxo-(7Z,10Z)-hexadecadienoyl-CoA + CoA → Acetyl-CoA + Cis cis tetradec 5 8 dienoyl CoA  (cytosol)
   Genes: DGOLGJ_00232 or DGOLGJ_00514

138. 3 hydroxyacyl CoA dehydrogenase  3 oxo  5Z 8Z  tetradec dienyl CoA
   S 3 hydroxy 5Z 8Z tetradecedienyl CoA + NAD+ → 3 oxo 5Z 8Z tetradec dienyl CoA + H+ + NADH  (cytosol)
   Genes: DGOLGJ_00231 or DGOLGJ_00513

139. Acetyl CoA C acyltransferase  cis cis dodedec 3 6 dienoyl CoA
   3 oxo 5Z 8Z tetradec dienyl CoA + CoA → Acetyl-CoA + Cis cis dodedec 3 6 dienoyl CoA  (cytosol)
   Genes: DGOLGJ_00232 or DGOLGJ_00514

140. Cis trans isomerization  cis trans isomerization  3Z 6Z dodec dienoyl CoA
   Cis cis dodedec 3 6 dienoyl CoA → Trans cis dodedec 2 6 dienoyl CoA  (cytosol)
   Genes: DGOLGJ_00231

141. 3 hydroxyacyl CoA dehydrogenase  3 oxo  6Z  dodedecenyl CoA
   S 3 hydroxy 6Z dodedecenyl CoA + NAD+ → 3 oxo 6Z dodedecenyl CoA + H+ + NADH  (cytosol)
   Genes: DGOLGJ_00231 or DGOLGJ_00513

142. Acetyl CoA C acyltransferase  4 cis decenoyl CoA
   3 oxo 6Z dodedecenyl CoA + CoA → Acetyl-CoA + 4 cis decenoyl CoA  (cytosol)
   Genes: DGOLGJ_00232 or DGOLGJ_00514

143. 3 hydroxyacyl CoA dehydrogenase  3 oxo  4Z  decenyl CoA
   3 Hydroxy 4Z decenoyl CoA + NAD+ → 3 oxo 4Z decenoyl CoA + H+ + NADH  (cytosol)
   Genes: DGOLGJ_00231 or DGOLGJ_00513

144. Malonyl-CoA Decarboxylase cytoplasmic, EC 4.1.1.9
   H+ + Malonyl CoA → Acetyl-CoA + CO2  (cytosol)
   Genes: DGOLGJ_03738

Genes: DGOLGJ_00231, DGOLGJ_00165, DGOLGJ_00432, DGOLGJ_03040, DGOLGJ_04089, DGOLGJ_02806, DGOLGJ_02702, DGOLGJ_04940, DGOLGJ_04941, DGOLGJ_00512, DGOLGJ_00339, DGOLGJ_02617, DGOLGJ_02124, DGOLGJ_00513, DGOLGJ_00232, DGOLGJ_00514, DGOLGJ_03738

Subsystem: Fatty Acid Metabolism